One subsystem of AGORA2 Mycobacterium abscessus 5S 0708, a genome-scale metabolic model of Mycobacterium abscessus 5S 0708, version 2.01: 7 reactions and 5 genes.
Reactions are grouped by the subsystem they have in other AGORA2 strains.

reaction | equation | compartment | EC | gene rule | PMID
8-amino-7-oxononanoate synthase | L-alanine + H+ + Pimeloyl-CoA <=> 8-Amino-7-oxononanoate + CO2 + CoA | cytoplasm | 2.3.1.47 | - | -
adenosylmethionine-8-amino-7-oxononanoate transaminase | 8-Amino-7-oxononanoate + S-Adenosyl-L-methionine <=> S-Adenosyl-4-methylthio-2-oxobutanoate + 7,8-Diaminononanoate | cytoplasm | 2.6.1.62 | 1001730.3.4502.peg | -
dethiobiotin synthase | ATP + CO2 + 7,8-Diaminononanoate => ADP + Dethiobiotin + 3 H+ + phosphate | cytoplasm | 6.3.3.3 | 1001730.3.4500.peg | -
Biotin synthase | S-Adenosyl-L-methionine + Dethiobiotin + Sulfur => Biotin + 5-Deoxyadenosine + H+ + L-methionine | cytoplasm | 2.8.1.6 | 1001730.3.4498.peg | -
Biotin sulfoxide reductase | d-biotin d-sulfoxide + H+ + NADH => Biotin + H2O + NAD+ | cytoplasm | 1.-.-.- | HJ89_RS00420 | -
Biotin sulfoxide reductase | d-biotin d-sulfoxide + H+ + NADPH => Biotin + H2O + NADP+ | cytoplasm | 1.-.-.- | HJ89_RS00420 | -
biotin-carboxyl-carrier-protein:carbon-dioxide ligase (ADP-forming) | Holocarboxylase (biotin covalent bound to Lys residue of apoC) + ATP + Bicarbonate <=> ADP + Carboxybiotin-carboxyl-carrier protein + H+ + phosphate | cytoplasm | 6.3.4.14 | HJ89_RS11400 and HJ89_RS11400 and unknown genes | -

Subsystem: Biotin metabolism